Biosynthesis of secondary metabolites - Streptomyces liliifuscus (part 2 of 4)
KEGG pathway slf01110
Organism: Streptomyces liliifuscus (Prokaryotes > Bacteria > Actinomycetota > Streptomyces)
Derived from the reference map by orthology, which does not show that the pathway is active here.

Shikimate pathway, phosphoenolpyruvate + erythrose-4P => chorismate (module M00022, partly present)
1. Phosphoenolpyruvate + D-Erythrose 4-phosphate <=> 2-Dehydro-3-deoxy-D-arabino-heptonate 7-phosphate. Phosphoenolpyruvate + D-Erythrose 4-phosphate + H2O <=> 2-Dehydro-3-deoxy-D-arabino-heptonate 7-phosphate + Orthophosphate (R01826, EC 2.5.1.54). Catalysed by 3-deoxy-7-phosphoheptulonate synthase: JEQ17_33880.
2. 2-Dehydro-3-deoxy-D-arabino-heptonate 7-phosphate <=> 3-Dehydroquinate. 2-Dehydro-3-deoxy-D-arabino-heptonate 7-phosphate <=> 3-Dehydroquinate + Orthophosphate (R03083, EC 4.2.3.4). Catalysed by 3-dehydroquinate synthase: JEQ17_38295.
3. 3-Dehydroquinate <=> 3-Dehydroshikimate. 3-Dehydroquinate <=> 3-Dehydroshikimate + H2O (R03084, EC 4.2.1.10). Catalysed by 3-dehydroquinate dehydratase II: aroQ (JEQ17_34940).
4. 3-Dehydroshikimate <=> Shikimate. Reaction R02413. No gene is listed for this step.
5. Shikimate <=> Shikimate 3-phosphate. ATP + Shikimate <=> ADP + Shikimate 3-phosphate (R02412, EC 2.7.1.71). Catalysed by shikimate kinase: JEQ17_38290.
6. Shikimate 3-phosphate <=> 5-O-(1-Carboxyvinyl)-3-phosphoshikimate. Phosphoenolpyruvate + Shikimate 3-phosphate <=> Orthophosphate + 5-O-(1-Carboxyvinyl)-3-phosphoshikimate (R03460, EC 2.5.1.19). Catalysed by 3-phosphoshikimate 1-carboxyvinyltransferase: aroA (JEQ17_16485).
7. 5-O-(1-Carboxyvinyl)-3-phosphoshikimate <=> Chorismate. 5-O-(1-Carboxyvinyl)-3-phosphoshikimate <=> Chorismate + Orthophosphate (R01714, EC 4.2.3.5). Catalysed by chorismate synthase: aroC (JEQ17_38285).

Tryptophan biosynthesis, chorismate => tryptophan (module M00023, partly present)
1. Chorismate <=> Anthranilate. Chorismate + Ammonia <=> Anthranilate + Pyruvate + H2O (R00985, EC 4.1.3.27). Catalysed by anthranilate synthase component I: JEQ17_34265. Alternatively: Chorismate + L-Glutamine <=> Anthranilate + Pyruvate + L-Glutamate (R00986, EC 4.1.3.27). Catalysed by anthranilate synthase component I: JEQ17_34265.
2. Anthranilate <=> N-(5-Phospho-D-ribosyl)anthranilate. N-(5-Phospho-D-ribosyl)anthranilate + Diphosphate <=> Anthranilate + 5-Phospho-alpha-D-ribose 1-diphosphate (R01073, EC 2.4.2.18). Catalysed by anthranilate phosphoribosyltransferase: trpD (JEQ17_33715).
3. N-(5-Phospho-D-ribosyl)anthranilate <=> 1-(2-Carboxyphenylamino)-1-deoxy-D-ribulose 5-phosphate (R03509, EC 5.3.1.24). Catalysed by phosphoribosylanthranilate isomerase: JEQ17_15820, JEQ17_24515; phosphoribosyl isomerase A: priA.
4. 1-(2-Carboxyphenylamino)-1-deoxy-D-ribulose 5-phosphate <=> Indoleglycerol phosphate. 1-(2-Carboxyphenylamino)-1-deoxy-D-ribulose 5-phosphate <=> Indoleglycerol phosphate + CO2 + H2O (R03508, EC 4.1.1.48). Catalysed by indole-3-glycerol phosphate synthase: trpC (JEQ17_34285).
5. Indoleglycerol phosphate <=> L-Tryptophan. L-Serine + Indoleglycerol phosphate <=> L-Tryptophan + D-Glyceraldehyde 3-phosphate + H2O (R02722, EC 4.2.1.20). Catalysed by tryptophan synthase alpha chain: JEQ17_34300, JEQ17_49200; tryptophan synthase beta chain: trpB (JEQ17_34295).

Riboflavin biosynthesis, plants and bacteria, GTP => riboflavin/FMN/FAD (module M00125, partly present)
1. GTP <=> 2,5-Diamino-6-(5-phospho-D-ribosylamino)pyrimidin-4(3H)-one. GTP + 4 H2O <=> Formate + 2,5-Diamino-6-(5-phospho-D-ribosylamino)pyrimidin-4(3H)-one + 2 Orthophosphate (R00425, EC 3.5.4.25). Catalysed by GTP cyclohydrolase II: ribA (JEQ17_09535), JEQ17_22090; 3,4-dihydroxy 2-butanone 4-phosphate synthase / GTP cyclohydrolase II: JEQ17_38565.
2. 2,5-Diamino-6-(5-phospho-D-ribosylamino)pyrimidin-4(3H)-one <=> 5-Amino-6-(5'-phosphoribosylamino)uracil. Reaction R03459. No gene is listed for this step.
3. 5-Amino-6-(5'-phosphoribosylamino)uracil <=> 5-Amino-6-(5'-phospho-D-ribitylamino)uracil. Reaction R03458. No gene is listed for this step.
4. 5-Amino-6-(5'-phospho-D-ribitylamino)uracil <=> 5-Amino-6-(1-D-ribitylamino)uracil. Reaction R07280. No gene is listed for this step.
5. New starting compound: D-Ribulose 5-phosphate <=> L-3,4-Dihydroxybutan-2-one 4-phosphate. D-Ribulose 5-phosphate <=> L-3,4-Dihydroxybutan-2-one 4-phosphate + Formate (R07281, EC 4.1.99.12). Catalysed by 3,4-dihydroxy 2-butanone 4-phosphate synthase / GTP cyclohydrolase II: JEQ17_38565.
6. 5-Amino-6-(1-D-ribitylamino)uracil + L-3,4-Dihydroxybutan-2-one 4-phosphate <=> 6,7-Dimethyl-8-(D-ribityl)lumazine. 5-Amino-6-(1-D-ribitylamino)uracil + L-3,4-Dihydroxybutan-2-one 4-phosphate <=> 6,7-Dimethyl-8-(D-ribityl)lumazine + 2 H2O + Orthophosphate (R04457, EC 2.5.1.78). Catalysed by 6,7-dimethyl-8-ribityllumazine synthase: JEQ17_38570.
7. 6,7-Dimethyl-8-(D-ribityl)lumazine <=> Riboflavin. 2 6,7-Dimethyl-8-(D-ribityl)lumazine <=> Riboflavin + 5-Amino-6-(1-D-ribitylamino)uracil (R00066, EC 2.5.1.9). Catalysed by riboflavin synthase: JEQ17_38555.
8. Riboflavin <=> FMN. ATP + Riboflavin <=> ADP + FMN (R00549, EC 2.7.1.26). Catalysed by riboflavin kinase / FMN adenylyltransferase: JEQ17_13850.
9. FMN <=> FAD. ATP + FMN <=> Diphosphate + FAD (R00161, EC 2.7.7.2). Catalysed by riboflavin kinase / FMN adenylyltransferase: JEQ17_13850.

Ubiquinone biosynthesis, prokaryotes, chorismate (+ polyprenyl-PP) => ubiquinol (module M00117, partly present)
1. Chorismate <=> 4-Hydroxybenzoate. Reaction R01302. No gene is listed for this step.
2. 4-Hydroxybenzoate + all-trans-Polyprenyl diphosphate <=> 4-Hydroxy-3-polyprenylbenzoate. all-trans-Polyprenyl diphosphate + 4-Hydroxybenzoate <=> 4-Hydroxy-3-polyprenylbenzoate + Diphosphate (R05000, EC 2.5.1.39). Catalysed by 4-hydroxybenzoate polyprenyltransferase: JEQ17_26770.
3. 4-Hydroxy-3-polyprenylbenzoate <=> 2-Polyprenylphenol. 2-Polyprenylphenol + CO2 <=> 4-Hydroxy-3-polyprenylbenzoate (R04985, EC 4.1.1.98). Catalysed by 4-hydroxy-3-polyprenylbenzoate decarboxylase: JEQ17_26765; flavin prenyltransferase: JEQ17_26775.
4. 2-Polyprenylphenol <=> 2-Polyprenyl-6-hydroxyphenol. Reaction R08768. No gene is listed for this step.
5. 2-Polyprenyl-6-hydroxyphenol <=> 2-Polyprenyl-6-methoxyphenol. 2-Polyprenyl-6-hydroxyphenol + S-Adenosyl-L-methionine <=> 2-Polyprenyl-6-methoxyphenol + S-Adenosyl-L-homocysteine (R08769, EC 2.1.1.222). Catalysed by 2-polyprenyl-6-hydroxyphenyl methylase / 3-demethylubiquinone-9 3-methyltransferase: JEQ17_01245.
6. 2-Polyprenyl-6-methoxyphenol <=> 2-Methoxy-6-all-trans-polyprenyl-1,4-benzoquinol. 2-Polyprenyl-6-methoxyphenol + Oxygen <=> 2-Methoxy-6-all-trans-polyprenyl-1,4-benzoquinol + H2O (R12658, EC 1.14.13.-). Catalysed by 2-octaprenyl-6-methoxyphenol hydroxylase: JEQ17_25945.
7. 2-Methoxy-6-all-trans-polyprenyl-1,4-benzoquinol <=> 5-Methoxy-2-methyl-3-(all-trans-polyprenyl)benzene-1,4-diol. S-Adenosyl-L-methionine + 2-Methoxy-6-all-trans-polyprenyl-1,4-benzoquinol <=> S-Adenosyl-L-homocysteine + 5-Methoxy-2-methyl-3-(all-trans-polyprenyl)benzene-1,4-diol (R09737, EC 2.1.1.201). Catalysed by demethylmenaquinone methyltransferase / 2-methoxy-6-polyprenyl-1,4-benzoquinol methylase: JEQ17_00410, JEQ17_27195.
8. 5-Methoxy-2-methyl-3-(all-trans-polyprenyl)benzene-1,4-diol <=> 3-Demethylubiquinol. Reaction R12067. No gene is listed for this step.
9. 3-Demethylubiquinol <=> Ubiquinol. S-Adenosyl-L-methionine + 3-Demethylubiquinol <=> S-Adenosyl-L-homocysteine + Ubiquinol (R12657, EC 2.1.1.64). Catalysed by 2-polyprenyl-6-hydroxyphenyl methylase / 3-demethylubiquinone-9 3-methyltransferase: JEQ17_01245.

Pyocyanine biosynthesis, chorismate => pyocyanine (module M00835, partly present)
1. Chorismate <=> 2-Amino-2-deoxyisochorismate. 2-Amino-2-deoxyisochorismate + L-Glutamate <=> Chorismate + L-Glutamine (R08956, EC 2.6.1.86). Catalysed by 2-amino-4-deoxychorismate synthase: JEQ17_03400, JEQ17_33870.
2. 2-Amino-2-deoxyisochorismate <=> (5S,6S)-6-Amino-5-hydroxycyclohexa-1,3-diene-1-carboxylate. 2-Amino-2-deoxyisochorismate + H2O <=> (5S,6S)-6-Amino-5-hydroxycyclohexa-1,3-diene-1-carboxylate + Pyruvate (R11463, EC 3.3.2.15). Catalysed by trans-2,3-dihydro-3-hydroxyanthranilic acid synthase: JEQ17_03405.
3. (5S,6S)-6-Amino-5-hydroxycyclohexa-1,3-diene-1-carboxylate <=> (1R,6S)-6-Amino-5-oxocyclohex-2-ene-1-carboxylate (R09707, EC 5.3.3.17). Catalysed by trans-2,3-dihydro-3-hydroxyanthranilate isomerase: JEQ17_03385.
4. (1R,6S)-6-Amino-5-oxocyclohex-2-ene-1-carboxylate <=> (1R,5aS,6R)-4a-Hydroxy-1,4,4a,5,5a,6,9,10a-octahydrophenazine-1,6-dicarboxylate. 2 (1R,6S)-6-Amino-5-oxocyclohex-2-ene-1-carboxylate <=> (1R,5aS,6R)-4a-Hydroxy-1,4,4a,5,5a,6,9,10a-octahydrophenazine-1,6-dicarboxylate + H2O (R11568). Catalysed by phenazine biosynthesis protein: JEQ17_03395.
5. (1R,5aS,6R)-4a-Hydroxy-1,4,4a,5,5a,6,9,10a-octahydrophenazine-1,6-dicarboxylate <=> (1R,6R)-1,4,5,5a,6,9-Hexahydrophenazine-1,6-dicarboxylate. (1R,5aS,6R)-4a-Hydroxy-1,4,4a,5,5a,6,9,10a-octahydrophenazine-1,6-dicarboxylate <=> (1R,6R)-1,4,5,5a,6,9-Hexahydrophenazine-1,6-dicarboxylate + H2O (R11569). Catalysed by phenazine biosynthesis protein: JEQ17_03395.
6. (1R,6R)-1,4,5,5a,6,9-Hexahydrophenazine-1,6-dicarboxylate => (1R,10aS)-1,4,10,10a-Tetrahydrophenazine-1-carboxylate. (1R,6R)-1,4,5,5a,6,9-Hexahydrophenazine-1,6-dicarboxylate + Oxygen <=> (1R,10aS)-1,4,10,10a-Tetrahydrophenazine-1-carboxylate + Hydrogen peroxide + CO2 (R11570). Non-enzymatic.
7. (1R,10aS)-1,4,10,10a-Tetrahydrophenazine-1-carboxylate <=> (10aS)-10,10a-Dihydrophenazine-1-carboxylate. Reaction R11491. No gene is listed for this step.
8. (10aS)-10,10a-Dihydrophenazine-1-carboxylate <=> 5,10-Dihydrophenazine-1-carboxylate (R11576). Non-enzymatic.
9. 5,10-Dihydrophenazine-1-carboxylate => Phenazine-1-carboxylate. 5,10-Dihydrophenazine-1-carboxylate + Oxygen <=> Phenazine-1-carboxylate + Hydrogen peroxide (R11577). Non-enzymatic.
10. Phenazine-1-carboxylate <=> 5-Methylphenazine-1-carboxylate. Reaction R11533. No gene is listed for this step.
11. 5-Methylphenazine-1-carboxylate <=> Pyocyanine. 5-Methylphenazine-1-carboxylate + NADH + Oxygen <=> Pyocyanine + NAD+ + CO2 + H2O (R11346, EC 1.14.13.218). Catalysed by 5-methylphenazine-1-carboxylate 1-monooxygenase: JEQ17_47520.

Trehalose biosynthesis, D-glucose-1P => trehalose (module M00565, partly present)
1. D-Glucose 1-phosphate <=> ADP-glucose. ATP + D-Glucose 1-phosphate <=> Diphosphate + ADP-glucose (R00948, EC 2.7.7.27). Catalysed by glucose-1-phosphate adenylyltransferase: glgC (JEQ17_07720).
2. ADP-glucose <=> Amylose. Reaction R02421. No gene is listed for this step.
3. Amylose <=> Starch (R02110, EC 2.4.1.18). Catalysed by 1,4-alpha-glucan branching enzyme: glgB (JEQ17_15335), glgB (JEQ17_45325).
4. Starch <=> Maltodextrin. Starch + n H2O <=> (n+1) Maltodextrin (R11261, EC 3.2.1.68). Catalysed by isoamylase: glgX (JEQ17_12010), glgX (JEQ17_15245).
5. Maltodextrin <=> 1-alpha-D-[(1->4)-alpha-D-Glucosyl](n-1)-alpha-D-glucopyranoside (R01824, EC 5.4.99.15). Catalysed by (1->4)-alpha-D-glucan 1-alpha-D-glucosylmutase: treY (JEQ17_12015).
6. 1-alpha-D-[(1->4)-alpha-D-Glucosyl](n-1)-alpha-D-glucopyranoside <=> alpha,alpha-Trehalose. 1-alpha-D-[(1->4)-alpha-D-Glucosyl](n-1)-alpha-D-glucopyranoside + H2O <=> alpha,alpha-Trehalose + Maltodextrin (R11256, EC 3.2.1.141). Catalysed by maltooligosyltrehalose trehalohydrolase: treZ (JEQ17_12040).

Phenylalanine biosynthesis, chorismate => phenylpyruvate => phenylalanine (module M00024, partly present)
1. Chorismate <=> Prephenate (R01715, EC 5.4.99.5). Catalysed by chorismate mutase: JEQ17_34470; chorismate mutase: JEQ17_18855, JEQ17_30080; chorismate mutase: aroH (JEQ17_36245).
2. Prephenate <=> Phenylpyruvate. Prephenate <=> Phenylpyruvate + H2O + CO2 (R01373, EC 4.2.1.51). Catalysed by prephenate dehydratase: pheA (JEQ17_23085).
3. Phenylpyruvate <=> L-Phenylalanine. L-Phenylalanine + 2-Oxoglutarate <=> Phenylpyruvate + L-Glutamate (R00694, EC 2.6.1.1, 2.6.1.9). Catalysed by aspartate aminotransferase: JEQ17_05020, JEQ17_27760, JEQ17_43620; histidinol-phosphate aminotransferase: hisC, JEQ17_34210, JEQ17_35665.

Ergothioneine biosynthesis, bacteria, histidine => ergothioneine (module M01062, partly present)
1. L-Glutamate + L-Cysteine => gamma-L-Glutamyl-L-cysteine. ATP + L-Glutamate + L-Cysteine <=> ADP + Orthophosphate + gamma-L-Glutamyl-L-cysteine (R00894, EC 6.3.2.2). Catalysed by glutamate---cysteine ligase: egtA (JEQ17_07320).
2. New starting compound: L-Histidine => Hercynine. L-Histidine + 3 S-Adenosyl-L-methionine + H+ <=> Hercynine + 3 S-Adenosyl-L-homocysteine (R01169, EC 2.1.1.44). Catalysed by L-histidine Nalpha-methyltransferase: egtD (JEQ17_07335).
3. gamma-L-Glutamyl-L-cysteine + Hercynine => gamma-L-Glutamyl-S-(hercyn-2-yl)-L-cysteine S-oxide. Hercynine + gamma-L-Glutamyl-L-cysteine + Oxygen <=> gamma-L-Glutamyl-S-(hercyn-2-yl)-L-cysteine S-oxide + H2O (R11013, EC 1.14.99.50). Catalysed by gamma-glutamyl hercynylcysteine S-oxide synthase: egtB (JEQ17_07325).
4. gamma-L-Glutamyl-S-(hercyn-2-yl)-L-cysteine S-oxide => S-(Hercyn-2-yl)-L-cysteine S-oxide. gamma-L-Glutamyl-S-(hercyn-2-yl)-L-cysteine S-oxide + H2O <=> S-(Hercyn-2-yl)-L-cysteine S-oxide + L-Glutamate (R11021, EC 3.5.1.118). Catalysed by gamma-glutamyl hercynylcysteine S-oxide hydrolase: egtC (JEQ17_07330).
5. S-(Hercyn-2-yl)-L-cysteine S-oxide => Ergothioneine. Reaction R11023. No gene is listed for this step.

Grixazone biosynthesis, aspartate 4-semialdehyde => grixazone B (module M00905, partly present)
1. L-Aspartate 4-semialdehyde => 2-Amino-4,5-dihydroxy-6-oxo-7-(phosphooxy)heptanoate. 2-Amino-4,5-dihydroxy-6-oxo-7-(phosphooxy)heptanoate <=> Glycerone phosphate + L-Aspartate 4-semialdehyde (R10673, EC 4.1.2.56). Catalysed by 2-amino-4,5-dihydroxy-6-oxo-7-(phosphooxy)heptanoate synthase: JEQ17_24465.
2. 2-Amino-4,5-dihydroxy-6-oxo-7-(phosphooxy)heptanoate <=> 3-Amino-4-hydroxybenzoate. 2-Amino-4,5-dihydroxy-6-oxo-7-(phosphooxy)heptanoate <=> 3-Amino-4-hydroxybenzoate + Orthophosphate + 2 H2O (R10469, EC 4.1.99.20). Catalysed by 3-amino-4-hydroxybenzoic acid synthase: JEQ17_24460.
3. 3-Amino-4-hydroxybenzoate <=> Grixazone B. Reaction R10720. No gene is listed for this step.

Further reactions
- OPC8-CoA <=> trans-2-Enoyl-OPC8-CoA. OPC8-CoA + FAD <=> trans-2-Enoyl-OPC8-CoA + FADH2 (R07888, EC 1.3.3.6). Catalysed by acyl-CoA oxidase: JEQ17_19940.
- 3-Oxo-OPC8-CoA <=> OPC6-CoA. OPC6-CoA + Acetyl-CoA <=> CoA + 3-Oxo-OPC8-CoA (R07891, EC 2.3.1.16). Catalysed by acetyl-CoA acyltransferase: JEQ17_12645, JEQ17_32500, JEQ17_39230.
- OPC6-CoA <=> trans-2-Enoyl-OPC6-CoA. OPC6-CoA + FAD <=> trans-2-Enoyl-OPC6-CoA + FADH2 (R07892, EC 1.3.3.6). Catalysed by acyl-CoA oxidase: JEQ17_19940.
- 3-Oxo-OPC6-CoA <=> OPC4-CoA. OPC4-CoA + Acetyl-CoA <=> CoA + 3-Oxo-OPC6-CoA (R07895, EC 2.3.1.16). Catalysed by acetyl-CoA acyltransferase: JEQ17_12645, JEQ17_32500, JEQ17_39230.
- OPC4-CoA <=> trans-2-Enoyl-OPC4-CoA. OPC4-CoA + FAD <=> trans-2-Enoyl-OPC4-CoA + FADH2 (R07896, EC 1.3.3.6). Catalysed by acyl-CoA oxidase: JEQ17_19940.
- 3-Oxo-OPC4-CoA <=> (+)-7-Isojasmonic acid CoA. (+)-7-Isojasmonic acid CoA + Acetyl-CoA <=> CoA + 3-Oxo-OPC4-CoA (R07899, EC 2.3.1.16). Catalysed by acetyl-CoA acyltransferase: JEQ17_12645, JEQ17_32500, JEQ17_39230.
- Geranylgeranyl diphosphate <=> Prephytoene diphosphate. 2 Geranylgeranyl diphosphate <=> Diphosphate + Prephytoene diphosphate (R02065, EC 2.5.1.32). Catalysed by 15-cis-phytoene synthase: JEQ17_07120, hpnD (JEQ17_08710).
- Prephytoene diphosphate <=> 15-cis-Phytoene. Prephytoene diphosphate <=> Diphosphate + 15-cis-Phytoene (R04218, EC 2.5.1.32). Catalysed by 15-cis-phytoene synthase: JEQ17_07120, hpnD.
- Acetyl-CoA <=> Acetoacetyl-CoA. 2 Acetyl-CoA <=> CoA + Acetoacetyl-CoA (R00238, EC 2.3.1.16, 2.3.1.9). Catalysed by acetyl-CoA C-acetyltransferase: JEQ17_03830, JEQ17_03840, JEQ17_08885, JEQ17_15560, JEQ17_19215, JEQ17_26815, JEQ17_32330, JEQ17_34405, JEQ17_44315; acetyl-CoA acyltransferase: JEQ17_12645, JEQ17_32500, JEQ17_39230.
- trans-Anhydromevalonate 5-phosphate <=> Isopentenyl phosphate. trans-Anhydromevalonate 5-phosphate <=> Isopentenyl phosphate + CO2 (R12895, EC 4.1.1.126). Catalysed by flavin prenyltransferase: JEQ17_26775.
- (1R,6R)-6-Hydroxy-2-succinylcyclohexa-2,4-diene-1-carboxylate <=> 2-Succinylbenzoate. 2-Succinylbenzoate + H2O <=> (1R,6R)-6-Hydroxy-2-succinylcyclohexa-2,4-diene-1-carboxylate (R04031, EC 4.2.1.113). Catalysed by o-succinylbenzoate synthase: menC (JEQ17_28940).
- 2-Phosphoglycolate <=> Glycolate. 2-Phosphoglycolate + H2O <=> Glycolate + Orthophosphate (R01334, EC 3.1.3.18). Catalysed by phosphoglycolate phosphatase: JEQ17_21010, JEQ17_32875.
- Glycolate + Oxygen <=> Glyoxylate + Hydrogen peroxide (R00475, EC 1.1.3.15). Catalysed by glycolate dehydrogenase FAD-linked subunit: JEQ17_28985, JEQ17_43185.
- Hydrogen peroxide <=> Oxygen. 2 Hydrogen peroxide <=> Oxygen + 2 H2O (R00009, EC 1.11.1.6). Catalysed by catalase: JEQ17_11120, JEQ17_16585, JEQ17_17310.
- Glycine <=> L-Serine. 5,10-Methylenetetrahydrofolate + Glycine + H2O <=> Tetrahydrofolate + L-Serine (R00945, EC 2.1.2.1). Catalysed by glycine hydroxymethyltransferase: JEQ17_15180, JEQ17_15730, JEQ17_18525.
- Glycine <=> Ammonia. Glycine + Tetrahydrofolate + NAD+ <=> 5,10-Methylenetetrahydrofolate + Ammonia + CO2 + NADH + H+ (R01221, EC 1.4.1.27). Catalysed by glycine cleavage system P protein (glycine dehydrogenase): gcvP (JEQ17_39010); dihydrolipoyl dehydrogenase: lpdA (JEQ17_33535); glycine cleavage system T protein (aminomethyltransferase): gcvT (JEQ17_15170); glycine cleavage system H protein: gcvH (JEQ17_15175).
- 4-Methoxy-2,2'-bipyrrole-5-carbaldehyde + 2-Methyl-3-n-amyl-pyrrole <=> Prodigiosin. 4-Methoxy-2,2'-bipyrrole-5-carbaldehyde + 2-Methyl-3-n-amyl-pyrrole + ATP <=> Prodigiosin + ADP + Orthophosphate (R11662). Catalysed by prodigiosin/undecylprodigiosin synthetase: JEQ17_02565.
- Demethylmenaquinol <=> Menaquinol. Demethylmenaquinol + S-Adenosyl-L-methionine <=> Menaquinol + S-Adenosyl-L-homocysteine (R09736, EC 2.1.1.163). Catalysed by demethylmenaquinone methyltransferase / 2-methoxy-6-polyprenyl-1,4-benzoquinol methylase: JEQ17_00410, JEQ17_27195.
- D-Fructose 6-phosphate <=> D-Mannose 6-phosphate. D-Mannose 6-phosphate <=> D-Fructose 6-phosphate (R00772, EC 5.3.1.8). Catalysed by mannose-6-phosphate isomerase: manA (JEQ17_28395).
- D-Mannose 6-phosphate <=> D-Mannose 1-phosphate (R01818, EC 5.4.2.8). Catalysed by phosphomannomutase: JEQ17_18010, JEQ17_28380; mannose-1-phosphate guanylyltransferase / phosphomannomutase: JEQ17_38960.
- D-Mannose 1-phosphate <=> GDP-mannose. GTP + D-Mannose 1-phosphate <=> Diphosphate + GDP-mannose (R00885, EC 2.7.7.13). Catalysed by mannose-1-phosphate guanylyltransferase: JEQ17_28325; mannose-1-phosphate guanylyltransferase / phosphomannomutase: JEQ17_38960.
- L-Galactose <=> L-Galactono-1,4-lactone. L-Galactose + NAD+ <=> L-Galactono-1,4-lactone + NADH + H+ (R07675, EC 1.1.1.122). Catalysed by D-threo-aldose 1-dehydrogenase: JEQ17_07590, JEQ17_26690, JEQ17_43765.
- Isopenicillin N <=> Penicillin N (R04147, EC 5.1.1.17). Catalysed by isopenicillin-N epimerase: JEQ17_04340.
- Glycine <=> 5-Aminolevulinate. Succinyl-CoA + Glycine <=> 5-Aminolevulinate + CoA + CO2 (R00830, EC 2.3.1.37). Catalysed by 5-aminolevulinate synthase: hemA (JEQ17_04690).
- Anthranilate <=> Anthraniloyl-CoA. ATP + Anthranilate + CoA <=> AMP + Diphosphate + Anthraniloyl-CoA (R00982, EC 6.2.1.32). Catalysed by 2-aminobenzoate-CoA ligase: JEQ17_12845, JEQ17_43135.
- Anthraniloyl-CoA <=> 2-Methylquinolin-4-ol. Anthraniloyl-CoA + 2 Malonyl-CoA <=> 2-Methylquinolin-4-ol + 3 CO2 + 3 CoA (R12049, EC 2.3.1.-). Catalysed by acyl carrier protein: JEQ17_06235, JEQ17_24450, JEQ17_32050.
- Indoleglycerol phosphate <=> Indole. Indoleglycerol phosphate <=> Indole + D-Glyceraldehyde 3-phosphate (R02340, EC 4.2.1.20). Catalysed by tryptophan synthase alpha chain: JEQ17_34300, JEQ17_49200; tryptophan synthase beta chain: trpB.
- L-Methionine <=> S-Adenosyl-L-methionine. Orthophosphate + Diphosphate + S-Adenosyl-L-methionine <=> ATP + L-Methionine + H2O (R00177, EC 2.5.1.6). Catalysed by S-adenosylmethionine synthetase: JEQ17_38385.
- Protomycinolide IV <=> Mycinamicin VIII. dTDP-D-desosamine + Protomycinolide IV <=> Mycinamicin VIII + dTDP (R10876, EC 2.4.1.-). Catalysed by protomycinolide IV desosaminyltransferase: JEQ17_40440.
- L-4-Hydroxyphenylglycine + L-Arginine + L-Serine <=> Nocardicin G. 5 ATP + 3 L-4-Hydroxyphenylglycine + L-Arginine + L-Serine + H2O <=> 5 AMP + 5 Diphosphate + Nocardicin G + L-4-Hydroxyphenylglycyl-L-arginine (R10880). Catalysed by MbtH protein: JEQ17_00660, JEQ17_08235.
- O-Phospho-L-serine <=> N-[(2S)-2-Amino-2-carboxyethyl]-L-glutamate. O-Phospho-L-serine + L-Glutamate <=> N-[(2S)-2-Amino-2-carboxyethyl]-L-glutamate + Orthophosphate (R11705, EC 2.5.1.140). Catalysed by N-(2-amino-2-carboxyethyl)-L-glutamate synthase: sbnA (JEQ17_11830).
- L-Tryptophan <=> Tryptamine. L-Tryptophan <=> Tryptamine + CO2 (R00685, EC 4.1.1.105, 4.1.1.28). Catalysed by aromatic-L-amino-acid/L-tryptophan decarboxylase: JEQ17_47765.
- (S)-DNPA <=> 6-Deoxydihydrokalafungin (R06695). Catalysed by enoyl reductase: JEQ17_28750.
- Reduced FMN + NAD+ <=> FMN + NADH + H+ (R05705, EC 1.5.1.-). Catalysed by flavin reductase ActVB: JEQ17_32925.
- dTDP-4-oxo-6-deoxy-D-glucose <=> dTDP-3,4-dioxo-2,6-dideoxy-D-glucose. dTDP-4-oxo-6-deoxy-D-glucose <=> dTDP-3,4-dioxo-2,6-dideoxy-D-glucose + H2O (R05518, EC 4.2.1.159). Catalysed by dTDP-4-dehydro-6-deoxy-alpha-D-glucopyranose 2,3-dehydratase: JEQ17_40470.
- dTDP-3,4-dioxo-2,6-dideoxy-D-glucose <=> dTDP-4-oxo-2,6-dideoxy-D-allose. dTDP-3,4-dioxo-2,6-dideoxy-D-glucose + NADPH + H+ <=> dTDP-4-oxo-2,6-dideoxy-D-allose + NADP+ (R11051, EC 1.1.1.-). Catalysed by NDP-hexose C3-ketoreductase / dTDP-4-oxo-2-deoxy-alpha-D-pentos-2-ene 2,3-reductase: JEQ17_40475.
- L-Aspartate <=> (2S)-2-Nitrobutanedioate. L-Aspartate + 3 NADPH + 3 H+ + 3 Oxygen <=> (2S)-2-Nitrobutanedioate + 3 NADP+ + 4 H2O (R12907, EC 1.14.13.248). Catalysed by L-aspartate N-monooxygenase (nitrosuccinate-forming): JEQ17_24415, JEQ17_32250.
- (2S)-2-Nitrobutanedioate <=> Nitrite. (2S)-2-Nitrobutanedioate <=> Fumarate + Nitrite (R12947, EC 4.3.99.5). Catalysed by nitrosuccinate lyase: JEQ17_24410.
- 2-Hydroxy-5-methyl-1-naphthoate <=> 2,7-Dihydroxy-5-methyl-1-naphthoate. 2-Hydroxy-5-methyl-1-naphthoate + 2 Reduced ferredoxin + 2 H+ + Oxygen <=> 2,7-Dihydroxy-5-methyl-1-naphthoate + 2 Oxidized ferredoxin + H2O (R10796, EC 1.14.15.31). Catalysed by 2-hydroxy-5-methyl-1-naphthoate 7-hydroxylase: JEQ17_15890, JEQ17_19930, JEQ17_43355, JEQ17_49110.
- 12,18-Didecarboxysiroheme <=> Fe-coproporphyrin III (R12001). Catalysed by Fe-coproporphyrin III synthase: JEQ17_48975.
- Fe-coproporphyrin III <=> Heme. Fe-coproporphyrin III + 2 Hydrogen peroxide <=> Heme + 2 CO2 + 4 H2O (R11522, EC 1.3.98.5). Catalysed by hydrogen peroxide-dependent heme synthase: JEQ17_12570.
- L-Arogenate <=> L-Phenylalanine. L-Arogenate <=> L-Phenylalanine + H2O + CO2 (R00691, EC 4.2.1.51). Catalysed by prephenate dehydratase: pheA.
- O-Acetyl-L-serine + Hydrogen sulfide <=> L-Cysteine. O-Acetyl-L-serine + Hydrogen sulfide <=> L-Cysteine + Acetate (R00897, EC 2.5.1.47). Catalysed by cysteine synthase: JEQ17_42575, JEQ17_42715.
- 3-Dehydroshikimate <=> 3,4-Dihydroxybenzoate. 3-Dehydroshikimate <=> 3,4-Dihydroxybenzoate + H2O (R01627, EC 4.2.1.118). Catalysed by 3-dehydroshikimate dehydratase: JEQ17_09430.
- L-Lysine <=> Cadaverine. L-Lysine <=> Cadaverine + CO2 (R00462, EC 4.1.1.18). Catalysed by lysine decarboxylase: desA (JEQ17_29665).
- Cadaverine => N-Hydroxycadaverine. Cadaverine + FADH2 + Oxygen <=> N-Hydroxycadaverine + FAD + H2O (R13598, EC 1.14.13.-). Catalysed by putrescine/cadaverine/1,3-diaminopropane N-hydroxylase: JEQ17_29660, JEQ17_34490.
- trans,trans-Farnesyl diphosphate <=> di-trans,poly-cis-Undecaprenyl diphosphate. trans,trans-Farnesyl diphosphate + 8 Isopentenyl diphosphate <=> di-trans,poly-cis-Undecaprenyl diphosphate + 8 Diphosphate (R06447, EC 2.5.1.31). Catalysed by undecaprenyl diphosphate synthase: JEQ17_31360.
- trans,trans-Farnesyl diphosphate <=> (1E,4S,5E,7R)-Germacra-1(10),5-dien-11-ol. trans,trans-Farnesyl diphosphate + H2O <=> (1E,4S,5E,7R)-Germacra-1(10),5-dien-11-ol + Diphosphate (R07647, EC 4.2.3.22). Catalysed by germacradienol/geosmin synthase: JEQ17_12070.
- (1E,4S,5E,7R)-Germacra-1(10),5-dien-11-ol <=> Geosmin. (1E,4S,5E,7R)-Germacra-1(10),5-dien-11-ol + H2O <=> Geosmin + Acetone (R09487, EC 4.1.99.16). Catalysed by germacradienol/geosmin synthase: JEQ17_12070.
- trans,trans-Farnesyl diphosphate <=> (+)-epi-Isozizaene. trans,trans-Farnesyl diphosphate <=> (+)-epi-Isozizaene + Diphosphate (R07830, EC 4.2.3.37). Catalysed by epi-isozizaene synthase: JEQ17_16415.
- Links (+)-epi-Isozizaene and (5S)-Albaflavenol. (+)-epi-Isozizaene + 2 Reduced [2Fe-2S] ferredoxin + 2 H+ + Oxygen <=> (5S)-Albaflavenol + 2 Oxidized [2Fe-2S] ferredoxin + H2O (R08851, EC 1.14.15.39). Catalysed by epi-isozizaene 5-monooxygenase / beta-farnesene synthase: JEQ17_16410.
- Links (5S)-Albaflavenol and Albaflavenone. (5S)-Albaflavenol + 2 Reduced [2Fe-2S] ferredoxin + 2 H+ + Oxygen <=> Albaflavenone + 2 Oxidized [2Fe-2S] ferredoxin + 2 H2O (R08852, EC 1.14.15.39). Catalysed by epi-isozizaene 5-monooxygenase / beta-farnesene synthase: JEQ17_16410.
- Links (+)-epi-Isozizaene and (5R)-Albaflavenol. (+)-epi-Isozizaene + 2 Reduced [2Fe-2S] ferredoxin + 2 H+ + Oxygen <=> (5R)-Albaflavenol + 2 Oxidized [2Fe-2S] ferredoxin + H2O (R08853, EC 1.14.15.39). Catalysed by epi-isozizaene 5-monooxygenase / beta-farnesene synthase: JEQ17_16410.
- Links (5R)-Albaflavenol and Albaflavenone. (5R)-Albaflavenol + 2 Reduced [2Fe-2S] ferredoxin + 2 H+ + Oxygen <=> Albaflavenone + 2 Oxidized [2Fe-2S] ferredoxin + 2 H2O (R08854, EC 1.14.15.39). Catalysed by epi-isozizaene 5-monooxygenase / beta-farnesene synthase: JEQ17_16410.
- trans,trans-Farnesyl diphosphate <=> beta-Farnesene. trans,trans-Farnesyl diphosphate <=> beta-Farnesene + Diphosphate (R08695, EC 4.2.3.47). Catalysed by epi-isozizaene 5-monooxygenase / beta-farnesene synthase: JEQ17_16410.
- Acyl-carrier protein + Malonyl-CoA <=> Malonyl-[acyl-carrier protein]. Malonyl-CoA + Acyl-carrier protein <=> CoA + Malonyl-[acyl-carrier protein] (R01626, EC 2.3.1.39). Catalysed by [acyl-carrier-protein] S-malonyltransferase: JEQ17_32060, JEQ17_40335, JEQ17_40495.
- Ultra-long-chain mono-unsaturated trans-2-enoyl-[acyl-carrier protein] <=> Ultra-long-chain mono-unsaturated acyl-[acyl-carrier protein]. Ultra-long-chain mono-unsaturated acyl-[acyl-carrier protein] + NAD+ <=> Ultra-long-chain mono-unsaturated trans-2-enoyl-[acyl-carrier protein] + NADH + H+ (R13269, EC 1.3.1.118). Catalysed by meromycolic acid enoyl-[acyl-carrier protein] reductase: fabI (JEQ17_35965).
- Ultra-long-chain di-unsaturated trans-2-enoyl-[acyl-carrier protein] <=> Ultra-long-chain di-unsaturated acyl-[acyl-carrier protein]. Ultra-long-chain di-unsaturated acyl-[acyl-carrier protein] + NAD+ <=> Ultra-long-chain di-unsaturated trans-2-enoyl-[acyl-carrier protein] + NADH + H+ (R13273, EC 1.3.1.118). Catalysed by meromycolic acid enoyl-[acyl-carrier protein] reductase: fabI.
- Propanoyl-CoA + Malonyl-CoA <=> 3,5,7,9,11,13,15,17,19-Nonaoxo-henicosanoyl-[acp]. Propanoyl-CoA + 9 Malonyl-CoA + Acyl-carrier protein <=> 3,5,7,9,11,13,15,17,19-Nonaoxo-henicosanoyl-[acp] + 9 CO2 + 9 CoA (R06644, EC 2.3.1.-). Catalysed by minimal PKS ketosynthase (KS/KS alpha): JEQ17_32810; minimal PKS chain-length factor (CLF/KS beta): JEQ17_32815; minimal PKS acyl carrier protein: JEQ17_32800, JEQ17_32820.
